KBase model GCF_000006725.1: Pyrimidine metabolism
Organism: Xylella fastidiosa 9a5c
32 reactions and 27 genes.
The model file names no subsystems; reactions are grouped by the subsystem or pathway that their identifiers have in BiGG, VMH, KEGG or MetaCyc, so a group may be only a fragment of its pathway.

1. ATP:CMP phosphotransferase (rxn00364_c0), EC 2.7.4.14, 2.7.4.25
   ATP + CMP + H+ <-> ADP + CDP  (cytosol)
   Genes: XF_RS10555

2. 2'-Deoxycytidine diphosphate:oxidized-thioredoxin 2'-oxidoreductase (rxn06076_c0), EC 1.17.4.1
   CDP + trdrd -> H2O + dCDP + trdox  (cytosol)
   Genes: XF_RS05090 or XF_RS05085

3. ATP:dCDP phosphotransferase (rxn01673_c0), EC 2.7.4.6
   ATP + dCDP <-> ADP + dCTP  (cytosol)
   Genes: XF_RS01895

4. dCTP aminohydrolase (rxn01672_c0), EC 3.5.4.13
   H2O + H+ + dCTP -> NH3 + dUTP  (cytosol)
   Genes: XF_RS03220

5. ATP:dUDP phosphotransferase (rxn01678_c0), EC 2.7.4.6
   ATP + dUDP <-> ADP + dUTP  (cytosol)
   Genes: XF_RS01895

6. dUTP nucleotidohydrolase (rxn01519_c0), EC 3.6.1.19, 3.6.1.23
   H2O + dUTP -> PPi + 2 H+ + dUMP  (cytosol)
   Genes: XF_RS00630

7. 2'-Deoxyuridine 5'-monophosphate phosphohydrolase (rxn01521_c0), EC 3.1.3.5
   H2O + dUMP -> Phosphate + Deoxyuridine  (cytosol)
   Genes: XF_RS09070 or XF_RS03630

8. 5,10-Methylenetetrahydrofolate:dUMP C-methyltransferase (rxn01520_c0), EC 2.1.1.45
   5-10-Methylenetetrahydrofolate + dUMP -> dTMP + Dihydrofolate  (cytosol)
   Genes: XF_RS10120

9. Thymidylate 5'-phosphohydrolase (rxn01145_c0), EC 3.1.3.35, 3.1.3.5
   H2O + dTMP -> Phosphate + Thymidine  (cytosol)
   Genes: XF_RS09070

10. thymidine:phosphate deoxy-alpha-D-ribosyltransferase (rxn01146_c0), EC 2.4.2.2, 2.4.2.4
   Phosphate + Thymidine <-> Thymine + deoxyribose-1-phosphate  (cytosol)
   Genes: XF_RS06375 and XF_RS08680

11. ATP:dTMP phosphotransferase (rxn01513_c0), EC 2.7.4.12, 2.7.4.13, 2.7.4.9
   ATP + H+ + dTMP <-> ADP + dTDP  (cytosol)
   Genes: XF_RS02420

12. ATP:dTDP phosphotransferase (rxn01512_c0), EC 2.7.4.6
   ATP + dTDP <-> ADP + TTP  (cytosol)
   Genes: XF_RS01895

13. ATP:dCMP phosphotransferase (rxn01219_c0), EC 2.7.4.14, 2.7.4.25
   ATP + H+ + dCMP <-> ADP + dCDP  (cytosol)
   Genes: XF_RS10555

14. NADPH:oxidized-thioredoxin oxidoreductase (rxn05289_c0), EC 1.6.4.5, 1.8.1.9
   NADPH + H+ + trdox <-> NADP + trdrd  (cytosol)
   Genes: XF_RS06100

15. 2'-Deoxyuridine 5'-diphosphate:oxidized-thioredoxin 2'-oxidoreductase (rxn06075_c0), EC 1.17.4.1
   UDP + trdrd -> H2O + dUDP + trdox  (cytosol)
   Genes: XF_RS05090 or XF_RS05085

16. ATP:CDP phosphotransferase (rxn00409_c0), EC 2.7.4.6
   ATP + CDP <-> ADP + CTP  (cytosol)
   Genes: XF_RS01895

17. UTP:ammonia ligase(ADP-forming) (rxn00410_c0), EC 6.3.4.2
   ATP + NH3 + UTP <-> ADP + Phosphate + CTP + 2 H+  (cytosol)
   Genes: XF_RS05430

18. CTP aminohydrolase (rxn00407_c0), EC 3.5.4.13
   H2O + CTP + H+ -> NH3 + UTP  (cytosol)
   Genes: XF_RS03220

19. UTP:L-glutamine amido-ligase (ADP-forming) (rxn00412_c0), EC 6.3.4.2
   H2O + ATP + L-Glutamine + UTP -> ADP + Phosphate + L-Glutamate + CTP + 2 H+  (cytosol)
   Genes: XF_RS05430

20. ATP:UDP phosphotransferase (rxn00117_c0), EC 2.7.4.6
   ATP + UDP <-> ADP + UTP  (cytosol)
   Genes: XF_RS01895

21. 2'-Deoxycytidine 5'-monophosphate phosphohydrolase (rxn01218_c0), EC 3.1.3.-, 3.1.3.5
   H2O + dCMP -> Phosphate + Deoxycytidine  (cytosol)
   Genes: XF_RS09070

22. Orotidine-5'-phosphate:diphosphate phospho-alpha-D-ribosyl-transferase (rxn01362_c0), EC 2.4.2.10
   PRPP + Orotate -> PPi + H+ + Orotidylic acid  (cytosol)
   Genes: XF_RS00645

23. orotidine-5'-phosphate carboxy-lyase (UMP-forming) (rxn00710_c0), EC 4.1.1.23
   H+ + Orotidylic acid -> CO2 + UMP  (cytosol)
   Genes: XF_RS00145

24. Uridine 5'-monophosphate phosphohydrolase (rxn00708_c0), EC 3.1.3.5
   H2O + UMP -> Phosphate + Uridine  (cytosol)
   Genes: XF_RS09070

25. ATP:UMP phosphotransferase (rxn00119_c0), EC 2.7.4.14, 2.7.4.22, 2.7.4.4
   ATP + H+ + UMP -> ADP + UDP  (cytosol)

26. (S)-Dihydroorotate amidohydrolase (rxn01465_c0), EC 3.5.2.3
   H2O + S-Dihydroorotate <-> H+ + N-Carbamoyl-L-aspartate  (cytosol)
   Genes: XF_RS04230

27. Cytidine-5'-monophosphate phosphohydrolase (rxn00363_c0), EC 3.1.3.5, 3.1.3.91
   H2O + CMP -> Phosphate + Cytidine  (cytosol)
   Genes: XF_RS09070

28. ITP:cytidine 5'-phosphotransferase (rxn00707_c0), EC 2.7.1.48
   ITP + Cytidine <-> CMP + H+ + IDP  (cytosol)
   Genes: XF_RS10555

29. uracil hydro-lyase (adding D-ribose 5-phosphate;pseudouridine-5'-phosphate-forming) (rxn00776_c0), EC 3.2.-.-, 4.2.1.70
   Uracil + ribose-5-phosphate -> H2O + Pseudouridine 5'-phosphate  (cytosol)
   Genes: (XF_RS01020 and XF_RS05775) or (XF_RS04025 and XF_RS05105 and XF_RS10620 and XF_RS11350)

30. P1,P4-bis(5'-uridyl)-tetraphosphate uridylohydrolase (rxn00714_c0), EC 3.6.1.17
   H2O + UppppU -> UTP + H+ + UMP  (cytosol)
   Genes: XF_RS07825

31. hydrogen-carbonate:L-glutamine amido-ligase (ADP-forming, carbamate-phosphorylating) (rxn00414_c0), EC 6.3.5.5
   H2O + 2 ATP + L-Glutamine + H2CO3 -> 2 ADP + Phosphate + L-Glutamate + 2 H+ + Carbamoylphosphate  (cytosol)
   Genes: XF_RS04675 and XF_RS04680

32. Carbamoyl-phosphate:L-aspartate carbamoyltransferase (rxn01018_c0), EC 2.1.3.2
   L-Aspartate + Carbamoylphosphate -> Phosphate + H+ + N-Carbamoyl-L-aspartate  (cytosol)
   Genes: XF_RS09690

Genes: XF_RS10555, XF_RS01895, XF_RS09070, XF_RS00145, XF_RS00645, XF_RS04230, XF_RS06375, XF_RS08680, XF_RS01020, XF_RS05775, XF_RS04025, XF_RS05105, XF_RS10620, XF_RS11350, XF_RS05430, XF_RS09690, XF_RS07825, XF_RS03220, XF_RS04675, XF_RS04680, XF_RS05090, XF_RS05085, XF_RS03630, XF_RS00630, XF_RS02420, XF_RS06100, XF_RS10120